One subsystem of B_producta (DriesClose/Validation-PaRMMoSaHN), a genome-scale metabolic model of an organism or community that the file does not name: 7 reactions and 4 genes.

reaction | equation | compartment | EC | gene rule | PMID
ATP:L-xylulose 1-phosphotransferase | ATP + L-Lyxulose => H+ + ADP + L-Xylulose 1-phosphate | cytosol | 2.7.1.5 | OCPOBL_25105 or OCPOBL_27080 | -
L-xylulose 1-phosphate glycolaldehyde-lyase (glycerone-phosphate-forming) | L-Xylulose 1-phosphate <=> Glycerone-phosphate + Glycolaldehyde | cytosol | 4.1.2.19 | OCPOBL_25115 | -
L-Rhamnulose-1-phosphate lactaldehyde-lyase | L-Rhamnulose 1-phosphate <=> Glycerone-phosphate + L-Lactaldehyde | cytosol | 4.1.2.19 | OCPOBL_25115 | -
L-Rhamnose ketol-isomerase | L-Rhamnose <=> L-Rhamnulose | cytosol | 5.3.1.14 | OCPOBL_25110 | -
ATP:L-rhamnulose 1-phosphotransferase | ATP + L-Rhamnulose => H+ + ADP + L-Rhamnulose 1-phosphate | cytosol | 2.7.1.5 | OCPOBL_25105 or OCPOBL_27080 | -
L-Rhamnose ketol-isomerase | beta-L-Rhamnose <=> L-Rhamnulose | cytosol | 5.3.1.14 | OCPOBL_25110 | -
L-Rhamnose ketol-isomerase | alpha-L-Rhamnose <=> L-Rhamnulose | cytosol | 5.3.1.14 | OCPOBL_25110 | -

Genes: OCPOBL_25115, OCPOBL_25105, OCPOBL_27080, OCPOBL_25110

Subsystem: L-rhamnose degradation I